A KEGG organism pathway
Organism: Thermus thermophilus SG0.5JP17-16 (Prokaryotes > Bacteria > Deinococcota > Thermus)
The steps and any description are KEGG's general ones. This genome's genes are matched to them by orthology.

## Reactions
  Phosphatidate => CDP-diacylglycerol. CTP + Phosphatidate <=> Diphosphate + CDP-diacylglycerol (R01799, EC 2.7.7.41). Catalysed by phosphatidate cytidylyltransferase: Ththe16_0862.
  1,2-Diacyl-sn-glycerol => Phosphatidate. ATP + 1,2-Diacyl-sn-glycerol <=> ADP + Phosphatidate (R02240, EC 2.7.1.107). Catalysed by diacylglycerol kinase (ATP): Ththe16_1056.
  sn-Glycero-3-phosphocholine => sn-Glycerol 3-phosphate + Choline. sn-Glycero-3-phosphocholine + H2O <=> Choline + sn-Glycerol 3-phosphate (R01030, EC 3.1.4.46). Catalysed by glycerophosphoryl diester phosphodiesterase: Ththe16_2194.
  sn-Glycerol 3-phosphate <=> Glycerone phosphate. sn-Glycerol 3-phosphate + NAD+ <=> Glycerone phosphate + NADH + H+ (R00842, EC 1.1.1.94). Catalysed by glycerol-3-phosphate dehydrogenase (NAD(P)+): Ththe16_1756.
  1-Acyl-sn-glycerol 3-phosphate => Phosphatidate. Phosphatidate + CoA <=> 1-Acyl-sn-glycerol 3-phosphate + Acyl-CoA (R02241, EC 2.3.1.51). Catalysed by 1-acyl-sn-glycerol-3-phosphate acyltransferase: Ththe16_1359.
  sn-Glycerol 3-phosphate <=> Glycerone phosphate. sn-Glycerol 3-phosphate + NADP+ <=> Glycerone phosphate + NADPH + H+ (R00844, EC 1.1.1.94). Catalysed by glycerol-3-phosphate dehydrogenase (NAD(P)+): Ththe16_1756.
  sn-Glycerol 3-phosphate <=> Glycerone phosphate. sn-Glycerol 3-phosphate + FAD <=> Glycerone phosphate + FADH2 (R00848, EC 1.1.5.3). Catalysed by glycerol-3-phosphate dehydrogenase: Ththe16_2185.
  sn-Glycerol 3-phosphate => 1-Acyl-sn-glycerol 3-phosphate. Acyl phosphate + sn-Glycerol 3-phosphate <=> 1-Acyl-sn-glycerol 3-phosphate + Orthophosphate (R12241, EC 2.3.1.275). Catalysed by acyl phosphate:glycerol-3-phosphate acyltransferase: Ththe16_0917, Ththe16_1217.
  sn-Glycero-3-phosphoethanolamine => Ethanolamine + sn-Glycerol 3-phosphate. sn-Glycero-3-phosphoethanolamine + H2O <=> Ethanolamine + sn-Glycerol 3-phosphate (R01470, EC 3.1.4.46). Catalysed by glycerophosphoryl diester phosphodiesterase: Ththe16_2194.
  Phosphatidylglycerophosphate => Phosphatidylglycerol. Phosphatidylglycerophosphate + H2O <=> Phosphatidylglycerol + Orthophosphate (R02029, EC 3.1.3.27). Catalysed by phosphatidylglycerophosphatase: Ththe16_0017.

Name of this pathway: Glycerophospholipid metabolism - Thermus thermophilus SG0.5JP17-16
KEGG pathway tts00564
Class: Metabolism > Lipid metabolism
